2702.148 (emmamglass/bacterialvaginosis_interactions): Pantothenate and CoA biosynthesis
Organism: Gardnerella vaginalis
9 reactions and 6 genes.
The model file names no subsystems; reactions are grouped by the subsystem or pathway that their identifiers have in BiGG, VMH, KEGG or MetaCyc, so a group may be only a fragment of its pathway.
Identifiers like gva:HMPREF0424_1063 are KEGG genes, often of other species, which seem to stand in for this genome's matching genes.

1. ATP:pantothenate 4'-phosphotransferase (rxn02128_c), EC 2.7.1.33, 2.7.1.34
   Pantetheine + ATP <=> Phosphopantetheine + ADP + H+  (cytosol)
   Genes: gva:HMPREF0424_1063

2. Pantetheine-Phosphate Adenylyltransferase (rxn32643_c), EC 2.7.7.3
   ATP + Phosphopantetheine => Dephospho-CoA + PPi  (cytosol)
   Genes: gva:HMPREF0424_0332

3. Dephospho-Coa Kinase (rxn33067_c), EC 2.7.1.24
   ATP + Dephospho-CoA => ADP + CoA + H+  (cytosol)
   Genes: gva:HMPREF0424_0605

4. ATP:pantothenate 4'-phosphotransferase (rxn03047_c), EC 2.7.1.33
   N-Pantothenoylcysteine + ATP <=> (R)-4'-Phosphopantothenoyl-L-cysteine + ADP + H+  (cytosol)
   Genes: gva:HMPREF0424_1063

5. Acetolactate Synthase (rxn33164_c), EC 2.2.1.6
   2 Pyruvate + H+ => ALCTT + CO2  (cytosol)
   Genes: gva:HMPREF0424_1043

6. (R)-Pantoate:NADP+ 2-oxidoreductase (rxn37906_c), EC 1.1.1.169
   Pantoate + NADP <=> 2-Dehydropantoate + NADPH + H+  (cytosol)
   Genes: gva:HMPREF0424_1333

7. CoA:apo-[acyl-carrier-protein] pantetheinephosphotransferase (rxn06023_c), EC 2.7.8.-, 2.7.8.7
   apo-ACP + CoA <=> Adenosine 3-5-bisphosphate + ACP  (cytosol)
   Genes: gva:HMPREF0424_1194

8. (R)-pantetheine amidohydrolase (rxn02130_c), EC 3.5.1.92
   H2O + Pantetheine <=> PAN + Cysteamine  (cytosol)

9. ATP:pantothenate 4'-phosphotransferase (rxn12510_c), EC 2.7.1.33
   PAN + ATP <=> 4-phosphopantothenate + ADP + H+  (cytosol)
   Genes: gva:HMPREF0424_1063

Genes: gva:HMPREF0424_1063, gva:HMPREF0424_0332, gva:HMPREF0424_1043, gva:HMPREF0424_1333, gva:HMPREF0424_1194, gva:HMPREF0424_0605